AGORA 1.03 Bacteroides thetaiotaomicron VPI-5482: Plant polysaccharide degradation
Organism: Bacteroides thetaiotaomicron VPI-5482
26 reactions and 9 genes.

- Arabinotriose + 2 Water -> 3 L-arabinose in the extracellular space. arabinotriose arabinosidase, encoded by 6666666.58896.peg.368 or (6666666.58896.peg.3902 or 6666666.58896.peg.389 or 6666666.58896.peg.3308).
- Arabinan, polymer of 1,5-a-L-linked arabinofuranose units substituted by 1,3 or 1,2 linked branches, MW ~ 15000 Da (REF: www.meg... <Preview truncated at 128 characters> + 100 Water -> 97 L-arabinose + D-Galactose + 2 D-Galacturonate + L-Rhamnose in the extracellular space. Arabinan degradation, extracellular, no gene assigned.
- Larch arabinogalactan, gal/ara 6:1, small amount of glcur, MW ~ 116000 + 659 Water -> 92 L-arabinose + 552 D-Galactose + 15 D-glucuronate + 15 proton in the extracellular space. Arabinogalactan degradation by beta-galactosidase, endo-arabinofuranosidase and beta-glucuronidase, extracellular/periplasmatic, no gene assigned.
- Arabinoxylan, 30 xyl_D, 18 arab_L, 3 gal, 3 glc_D + 53 Water -> 18 L-arabinose + 3 D-Galactose + 3 D-glucose + 30 aldehydo-D-xylose in the extracellular space. Arabinoxylan degradation, gut microbiota specific, no gene assigned.
- Dextran 40, 1,6-alpha-D-Glucan + 40 Water -> 40 Maltose in the extracellular space. alpha-dextrin endo-1,6-alpha-glucosidase/ pullulanase, no gene assigned.
- Water + Levanbiose -> 2 D-Fructose in the cytosol. Intracellular endofructanase, no gene assigned.
- 100 Water + Homogalacturonan, 100 galacturonate residues. Assumed to be methylated/ acetylated in every 5th residue. Citrus HG consists of 7... <Preview truncated at 128 characters> -> 20 acetate + 100 D-Galacturonate + 20 methanol in the extracellular space. Homogalacturonan degradation (citrus HG, 100 residues), no gene assigned.
- 29 Water + Chicory inulin, 30 monosaccharide units (29 fru, 1 glc) on average -> 29 D-Fructose + D-glucose in the cytosol. Inulin degradation by beta-2->1-fructanase, no gene assigned.
- 25 Water + Chicory inulin, 30 monosaccharide units (29 fru, 1 glc) on average -> 25 D-Fructose + Kestopentaose (4 fru, 1 glc inulin-type fructo-oligosaccharide) in the extracellular space. Inulin degradation, extracellular, no gene assigned.
- 4 Water + Kestopentaose (4 fru, 1 glc inulin-type fructo-oligosaccharide) -> 4 D-Fructose + D-glucose in the extracellular space. Beta-2-1 fructan degradation, extracellular, no gene assigned.
- 2 Water + Kestose (2 fru, 1 glc inulin-type fructo-oligosaccharide) -> 2 D-Fructose + D-glucose in the extracellular space. Beta-2-1 fructan degradation, extracellular, no gene assigned.
- 3 Water + Kestotetraose (3 fru, 1 glc inulin-type fructo-oligosaccharide) -> 3 D-Fructose + D-glucose in the extracellular space. Beta-2-1 fructan degradation, extracellular, no gene assigned.
- 249 Water + Levan, 1000 fructose units -> 250 Levantetraose in the extracellular space. Extracellular levanase, no gene assigned.
- Water + Levantetraose -> D-Fructose + Levantriose in the extracellular space. Extracellular levanase, no gene assigned.
- Water + Levantriose -> D-Fructose + Levanbiose in the extracellular space. Extracellular levanase, no gene assigned.
- Water + Levanbiose -> 2 D-Fructose in the extracellular space. Extracellular levanase, no gene assigned.
- Water + mannotriose (beta-1,4) <-> D-Galactose + Melibiose in the cytosol. Alpha-galactosidase (EC 3.2.1.22), encoded by 6666666.58896.peg.3346 or 6666666.58896.peg.3276 or 6666666.58896.peg.3645 or 6666666.58896.peg.3348 or 6666666.58896.peg.3046.
- Water + Stachyose <-> D-Galactose + Raffinose in the cytosol. a-galactosidase (stachyose), encoded by 6666666.58896.peg.3346 or 6666666.58896.peg.3276 or 6666666.58896.peg.3645 or 6666666.58896.peg.3348 or 6666666.58896.peg.3046.
- Water + Raffinose -> D-Galactose + Sucrose in the cytosol. Raffinose galactohydrolase (EC 3.2.1, 3.2.1.22), encoded by 6666666.58896.peg.3346 or 6666666.58896.peg.3276 or 6666666.58896.peg.3645 or 6666666.58896.peg.3348 or 6666666.58896.peg.3046.
- Water + Sucrose -> D-Fructose + D-glucose in the cytosol. sucrose hydrolyzing enzyme (EC 2.4.1.10, 2.4.1.4, 2.4.1.9), no gene assigned.
- Water + Melibiose -> D-Galactose + D-glucose in the cytosol. a-galactosidase (melibiose) (EC 3.2.1.22), encoded by 6666666.58896.peg.3346 or 6666666.58896.peg.3276 or 6666666.58896.peg.3645 or 6666666.58896.peg.3348 or 6666666.58896.peg.3046.
- 139 Water + Alpha-mannan, yeast, has a MW of about 25000 (PMID: 5461381), equals ~ 140 mannose units. ID according to iMM904 -> 140 D-Mannose in the extracellular space. Alpha-mannan degradation, extracellular, no gene assigned.
- 99 Water + Pectic galactan (potato), gal: arab-L: rmn: galur = 78: 9: 4: 9 (www.megazyme.com). Assumed to consist of 100 sugars per macromo... <Preview truncated at 128 characters> -> 2 acetate + 9 L-arabinose + 78 D-Galactose + 9 D-Galacturonate + 2 methanol + 4 L-Rhamnose in the extracellular space. Pectic galactan (potato) degradation, extracellular, no gene assigned.
- 390 Water + proton + pectins -> 390 D-Galacturonate + 195 methanol in the extracellular space. Pectin degradation by extracellular endopolygalacturonase and pectinesterase, gut microbiota specific, no gene assigned.
- 979 Water + Potato rhamnogalacturonan I, MW assumed ~200000, 62 galur, 20 rmn, 12 gal, 3 arab-L, 1 xyl-D (www.megazyme.com, PMID: 16661590) -> 30 L-arabinose + 120 D-Galactose + 620 D-Galacturonate + 200 L-Rhamnose + 10 aldehydo-D-xylose in the extracellular space. Rhamnogalacturonan I degradation, extracellular, no gene assigned.
- 52 Water + Wine rhamnogalacturonan II, MW ~ 5-10 kDa, 37% galur, 16% rmn, 3% fuc-L, 11% arab-L, 6% gal, 5% glcur, 4% 2omfuc, 3% 2omxyl, 6% ... <Preview truncated at 128 characters> -> 2 2-o-methylfucose (rare sugar in rhamnogalacturonan II) + 2 2-O-methylxylose (rare sugar in rhamnogalacturonan II) + 2 3-deoxy-d-lyxo-heptulosaric acid (rare sugar in rhamnogalacturonan II) + Aceric acid (3-C-carboxy-5-deoxy-l-xylose) (rare sugar in rhamnogalacturonan II) + 3 D-Apiose (rare sugar in rhamnogalacturonan II) + 6 L-arabinose + 2 L-fucose + 3 D-Galactose + 19 D-Galacturonate + 3 D-glucuronate + 2 3-Deoxy-D-manno-2-octulosonate + 8 L-Rhamnose in the extracellular space. Rhamnogalacturonan II degradation, extracellular, no gene assigned.

Genes: 6666666.58896.peg.368, 6666666.58896.peg.3902, 6666666.58896.peg.389, 6666666.58896.peg.3308, 6666666.58896.peg.3346, 6666666.58896.peg.3276, 6666666.58896.peg.3645, 6666666.58896.peg.3348, 6666666.58896.peg.3046